Model Exported from COBRA Toolbox (emilpaulitz/PCM): starch synthesis
Organism: an organism or community that the file does not name
5 reactions and 10 genes.

- beta-D-glucose 6-phosphate ⇌ Glucose 1-phosphate in the chloroplast. Phosphoglucomutase (EC 5.4.2.2), encoded by lcl_JABCRI010000005.1_prot_KAF8405665.1_40.
- Adenosine 5-triphosphate + H+, proton + Glucose 1-phosphate → Diphosphate, Pyrophosphate + ADP-Glucose in the chloroplast. G1P adenylyltransferase (EC 2.7.7.27), encoded by (At1g05610 and At1g27680) or (At1g05610 and At2g21590) or (At1g05610 and At4g39210) or (At1g05610 and At5g19220) or (At1g27680 and lcl_JABCRI010000001.1_prot_KAF8414313.1_2266) or (At2g21590 and lcl_JABCRI010000001.1_prot_KAF8414313.1_2266) or (At4g39210 and lcl_JABCRI010000001.1_prot_KAF8414313.1_2266) or (At5g19220 and lcl_JABCRI010000001.1_prot_KAF8414313.1_2266).
- H2O, water + ADP-Glucose → Adenosine 5-diphosphate + H+, proton + Starch, X+1 glucose units in the chloroplast. starch synthase (EC 2.4.1.21), encoded by HHK36_024699 or HHK36_024712 or HHK36_029793.
- ADP-Glucose + Starch, X+1 glucose units → Adenosine 5-diphosphate + H+, proton + Starch, X+2 glucose units in the chloroplast. starch synthase (EC 2.4.1.21), encoded by HHK36_024699 or HHK36_024712 or HHK36_029793.
- ADP-Glucose + Starch, X+2 glucose units → Adenosine 5-diphosphate + H+, proton + Starch, X+3 glucose units in the chloroplast. starch synthase (EC 2.4.1.21), encoded by HHK36_024699 or HHK36_024712 or HHK36_029793.